bin26.fa_assembly.RAST.mdl (vicru93/Community-scale-metabolic-modelling-in-AD): Galactose metabolism
Organism: an organism or community that the file does not name
22 reactions and 79 genes.
The model file names no subsystems; reactions are grouped by the subsystem or pathway that their identifiers have in BiGG, VMH, KEGG or MetaCyc, so a group may be only a fragment of its pathway.

1. UTP:D-Tagatose 6-phosphate 1-phosphotransferase, EC 2.7.1.11
   UTP + D-Tagatose 6-phosphate → UDP + H+ + D-Tagatose 1,6-biphosphate  (cytosol)
   Genes: bin26.fa_assembly.RAST.CDS.2468_mRNA and bin26.fa_assembly.RAST.CDS.1446 and bin26.fa_assembly.RAST.CDS.1511 and bin26.fa_assembly.RAST.CDS.1511_mRNA and bin26.fa_assembly.RAST.CDS.1446_mRNA and bin26.fa_assembly.RAST.CDS.2468
   KEGG R03238; MetaNetX MNXR108040

2. ATP:D-tagatose-6-phosphate 1-phosphotransferase, EC 2.7.1.11, 2.7.1.56, 2.7.1.144
   ATP + D-Tagatose 6-phosphate ⇌ ADP + H+ + D-Tagatose 1,6-biphosphate  (cytosol)
   Genes: bin26.fa_assembly.RAST.CDS.2468_mRNA and bin26.fa_assembly.RAST.CDS.1446 and bin26.fa_assembly.RAST.CDS.1511 and bin26.fa_assembly.RAST.CDS.1511_mRNA and bin26.fa_assembly.RAST.CDS.1446_mRNA and bin26.fa_assembly.RAST.CDS.2468
   Rhea 12423, 12421; KEGG R03236; MetaNetX MNXR102509

3. ITP:D-Tagatose 6-phosphate 1-phosphotransferase, EC 2.7.1.11
   ITP + D-Tagatose 6-phosphate ⇌ H+ + IDP + D-Tagatose 1,6-biphosphate  (cytosol)
   Genes: bin26.fa_assembly.RAST.CDS.2468_mRNA and bin26.fa_assembly.RAST.CDS.1446 and bin26.fa_assembly.RAST.CDS.1511 and bin26.fa_assembly.RAST.CDS.1511_mRNA and bin26.fa_assembly.RAST.CDS.1446_mRNA and bin26.fa_assembly.RAST.CDS.2468
   KEGG R03239; MetaNetX MNXR108041

4. 3-O-alpha-D-Galactosyl-1D-myo-inositol galactohydrolase, EC 3.2.1.22
   H2O + Galactinol ⇌ Galactose + L-Inositol  (cytosol)
   Genes: bin26.fa_assembly.RAST.CDS.1019_mRNA and bin26.fa_assembly.RAST.CDS.2120 and bin26.fa_assembly.RAST.CDS.1565 and bin26.fa_assembly.RAST.CDS.980 and bin26.fa_assembly.RAST.CDS.1235 and bin26.fa_assembly.RAST.CDS.1024_mRNA and bin26.fa_assembly.RAST.CDS.620 and bin26.fa_assembly.RAST.CDS.1565_mRNA and bin26.fa_assembly.RAST.CDS.1235_mRNA and bin26.fa_assembly.RAST.CDS.980_mRNA and bin26.fa_assembly.RAST.CDS.620_mRNA and bin26.fa_assembly.RAST.CDS.1019 and bin26.fa_assembly.RAST.CDS.1024 and bin26.fa_assembly.RAST.CDS.2120_mRNA
   KEGG R06093, R01194; MetaNetX MNXR99984

5. galactitol:NADP+ 1-oxidoreductase, EC 1.1.1.21
   NADPH + H+ + Galactose ⇌ NADP + Dulcose  (cytosol)
   Genes: bin26.fa_assembly.RAST.CDS.2474_mRNA and bin26.fa_assembly.RAST.CDS.2474
   Rhea 37970, 37966; KEGG R01095; MetaNetX MNXR100003

6. Epimelibiose galactohydrolase, EC 3.2.1.22
   H2O + Epimelibiose ⇌ Galactose + D-Mannose  (cytosol)
   Genes: bin26.fa_assembly.RAST.CDS.1019_mRNA and bin26.fa_assembly.RAST.CDS.2120 and bin26.fa_assembly.RAST.CDS.1565 and bin26.fa_assembly.RAST.CDS.980 and bin26.fa_assembly.RAST.CDS.1235 and bin26.fa_assembly.RAST.CDS.1024_mRNA and bin26.fa_assembly.RAST.CDS.620 and bin26.fa_assembly.RAST.CDS.1565_mRNA and bin26.fa_assembly.RAST.CDS.1235_mRNA and bin26.fa_assembly.RAST.CDS.980_mRNA and bin26.fa_assembly.RAST.CDS.620_mRNA and bin26.fa_assembly.RAST.CDS.1019 and bin26.fa_assembly.RAST.CDS.1024 and bin26.fa_assembly.RAST.CDS.2120_mRNA
   KEGG R01329, R06142; MetaNetX MNXR97918

7. melibiose galactohydrolase, EC 3.2.1.22
   H2O + Melibiose ⇌ D-Glucose + Galactose  (cytosol)
   Genes: bin26.fa_assembly.RAST.CDS.1019_mRNA and bin26.fa_assembly.RAST.CDS.2120 and bin26.fa_assembly.RAST.CDS.1565 and bin26.fa_assembly.RAST.CDS.980 and bin26.fa_assembly.RAST.CDS.1235 and bin26.fa_assembly.RAST.CDS.1024_mRNA and bin26.fa_assembly.RAST.CDS.620 and bin26.fa_assembly.RAST.CDS.1565_mRNA and bin26.fa_assembly.RAST.CDS.1235_mRNA and bin26.fa_assembly.RAST.CDS.980_mRNA and bin26.fa_assembly.RAST.CDS.620_mRNA and bin26.fa_assembly.RAST.CDS.1019 and bin26.fa_assembly.RAST.CDS.1024 and bin26.fa_assembly.RAST.CDS.2120_mRNA
   Rhea 28666; KEGG R06091, R01101; MetaNetX MNXR140007, MNXR97317

8. Galactosylglycerol galactohydrolase, EC 3.2.1.22
   H2O + Galactosylglycerol ⇌ Glycerol + Galactose  (cytosol)
   Genes: bin26.fa_assembly.RAST.CDS.1019_mRNA and bin26.fa_assembly.RAST.CDS.2120 and bin26.fa_assembly.RAST.CDS.1565 and bin26.fa_assembly.RAST.CDS.980 and bin26.fa_assembly.RAST.CDS.1235 and bin26.fa_assembly.RAST.CDS.1024_mRNA and bin26.fa_assembly.RAST.CDS.620 and bin26.fa_assembly.RAST.CDS.1565_mRNA and bin26.fa_assembly.RAST.CDS.1235_mRNA and bin26.fa_assembly.RAST.CDS.980_mRNA and bin26.fa_assembly.RAST.CDS.620_mRNA and bin26.fa_assembly.RAST.CDS.1019 and bin26.fa_assembly.RAST.CDS.1024 and bin26.fa_assembly.RAST.CDS.2120_mRNA
   KEGG R01104; MetaNetX MNXR138478, MNXR100115

9. ATP:D-galactose 1-phosphotransferase, EC 2.7.1.6
   ATP + Galactose → ADP + H+ + D-Galactose 1-phosphate  (cytosol)
   Genes: bin26.fa_assembly.RAST.CDS.2814_mRNA and bin26.fa_assembly.RAST.CDS.1005 and bin26.fa_assembly.RAST.CDS.1005_mRNA and bin26.fa_assembly.RAST.CDS.2814 and bin26.fa_assembly.RAST.CDS.1847 and bin26.fa_assembly.RAST.CDS.1847_mRNA
   KEGG R01092; MetaNetX MNXR99985

10. UTP:alpha-D-galactose-1-phosphate uridylyltransferase, EC 2.7.7.10
   UTP + D-Galactose 1-phosphate → PPi + UDP-galactose  (cytosol)
   Genes: bin26.fa_assembly.RAST.CDS.2133_mRNA and bin26.fa_assembly.RAST.CDS.2133
   KEGG R00502; MetaNetX MNXR100014, MNXR138471

11. UDPglucose 4-epimerase, EC 5.1.3.2
   UDP-glucose ⇌ UDP-galactose  (cytosol)
   Genes: bin26.fa_assembly.RAST.CDS.2993 and bin26.fa_assembly.RAST.CDS.2993_mRNA
   Rhea 22171; KEGG R00291; MetaNetX MNXR138907, MNXR105057

12. UDPglucose:alpha-D-galactose-1-phosphate uridylyltransferase, EC 2.7.7.12
   UDP-glucose + D-Galactose 1-phosphate ⇌ UDP-galactose + Glucose-1-phosphate  (cytosol)
   Genes: bin26.fa_assembly.RAST.CDS.2133_mRNA and bin26.fa_assembly.RAST.CDS.2133
   KEGG R00955; MetaNetX MNXR105090, MNXR138916

13. ATP:D-galactose 1-phosphotransferase, EC 2.7.1.6
   ATP + alpha-D-Galactose ⇌ ADP + H+ + D-Galactose 1-phosphate  (cytosol)
   Genes: bin26.fa_assembly.RAST.CDS.2814_mRNA and bin26.fa_assembly.RAST.CDS.1005 and bin26.fa_assembly.RAST.CDS.1005_mRNA and bin26.fa_assembly.RAST.CDS.2814 and bin26.fa_assembly.RAST.CDS.1847 and bin26.fa_assembly.RAST.CDS.1847_mRNA
   Rhea 13556; KEGG R01092

14. Melibiitol galactohydrolase, EC 3.2.1.22
   H2O + Melibiitol ⇌ Galactose + Sorbitol  (cytosol)
   Genes: bin26.fa_assembly.RAST.CDS.1019_mRNA and bin26.fa_assembly.RAST.CDS.2120 and bin26.fa_assembly.RAST.CDS.1565 and bin26.fa_assembly.RAST.CDS.980 and bin26.fa_assembly.RAST.CDS.1235 and bin26.fa_assembly.RAST.CDS.1024_mRNA and bin26.fa_assembly.RAST.CDS.620 and bin26.fa_assembly.RAST.CDS.1565_mRNA and bin26.fa_assembly.RAST.CDS.1235_mRNA and bin26.fa_assembly.RAST.CDS.980_mRNA and bin26.fa_assembly.RAST.CDS.620_mRNA and bin26.fa_assembly.RAST.CDS.1019 and bin26.fa_assembly.RAST.CDS.1024 and bin26.fa_assembly.RAST.CDS.2120_mRNA
   KEGG R02926; MetaNetX MNXR101463

15. D-galactose 1-epimerase
   Galactose ⇌ alpha-D-Galactose  (cytosol)
   Genes: bin26.fa_assembly.RAST.CDS.2850_mRNA and bin26.fa_assembly.RAST.CDS.2850
   KEGG R10619; MetaNetX MNXR113944

16. Lactose galactohydrolase, EC 3.2.1.23, 3.2.1.108
   H2O + LACT ⇌ Galactose + ALPHA-D-GLUCOSE  (cytosol)
   Genes: bin26.fa_assembly.RAST.CDS.1274_mRNA and bin26.fa_assembly.RAST.CDS.824_mRNA and bin26.fa_assembly.RAST.CDS.819 and bin26.fa_assembly.RAST.CDS.1858_mRNA and bin26.fa_assembly.RAST.CDS.1858 and bin26.fa_assembly.RAST.CDS.840 and bin26.fa_assembly.RAST.CDS.840_mRNA and bin26.fa_assembly.RAST.CDS.484 and bin26.fa_assembly.RAST.CDS.489_mRNA and bin26.fa_assembly.RAST.CDS.819_mRNA and bin26.fa_assembly.RAST.CDS.2192_mRNA and bin26.fa_assembly.RAST.CDS.1516 and bin26.fa_assembly.RAST.CDS.491 and bin26.fa_assembly.RAST.CDS.491_mRNA and bin26.fa_assembly.RAST.CDS.1274 and bin26.fa_assembly.RAST.CDS.824 and bin26.fa_assembly.RAST.CDS.1516_mRNA and bin26.fa_assembly.RAST.CDS.435 and bin26.fa_assembly.RAST.CDS.489 and bin26.fa_assembly.RAST.CDS.2192 and bin26.fa_assembly.RAST.CDS.619 and bin26.fa_assembly.RAST.CDS.2523 and bin26.fa_assembly.RAST.CDS.2523_mRNA and bin26.fa_assembly.RAST.CDS.435_mRNA and bin26.fa_assembly.RAST.CDS.2294 and bin26.fa_assembly.RAST.CDS.619_mRNA and bin26.fa_assembly.RAST.CDS.1555 and bin26.fa_assembly.RAST.CDS.484_mRNA and bin26.fa_assembly.RAST.CDS.1555_mRNA
   KEGG R06098, R01678; MetaNetX MNXR101023

17. CTP:D-Tagatose 6-phosphate 1-phosphotransferase, EC 2.7.1.11
   CTP + D-Tagatose 6-phosphate → H+ + CDP + D-Tagatose 1,6-biphosphate  (cytosol)
   Genes: bin26.fa_assembly.RAST.CDS.2468_mRNA and bin26.fa_assembly.RAST.CDS.1446 and bin26.fa_assembly.RAST.CDS.1511 and bin26.fa_assembly.RAST.CDS.1511_mRNA and bin26.fa_assembly.RAST.CDS.1446_mRNA and bin26.fa_assembly.RAST.CDS.2468
   KEGG R03237; MetaNetX MNXR108039

18. D-Galactonate hydro-lyase, EC 4.2.1.6
   D-Galactonate → H2O + 2-Dehydro-3-deoxy-D-galactonate  (cytosol)
   Genes: bin26.fa_assembly.RAST.CDS.2164 and bin26.fa_assembly.RAST.CDS.2164_mRNA and bin26.fa_assembly.RAST.CDS.1917 and bin26.fa_assembly.RAST.CDS.2163 and bin26.fa_assembly.RAST.CDS.2163_mRNA and bin26.fa_assembly.RAST.CDS.1917_mRNA
   Rhea 18652; KEGG R03033; MetaNetX MNXR99957

19. N-Acetyl-D-galactosamine 6-phosphate amidohydrolase, EC 3.5.1.25
   H2O + N-Acetyl-D-galactosamine 6-phosphate ⇌ Acetate + D-Galactosamine 6-phosphate  (cytosol)
   Genes: bin26.fa_assembly.RAST.CDS.1337 and bin26.fa_assembly.RAST.CDS.2326_mRNA and bin26.fa_assembly.RAST.CDS.143_mRNA and bin26.fa_assembly.RAST.CDS.1337_mRNA and bin26.fa_assembly.RAST.CDS.1867 and bin26.fa_assembly.RAST.CDS.1867_mRNA and bin26.fa_assembly.RAST.CDS.1690_mRNA and bin26.fa_assembly.RAST.CDS.1690 and bin26.fa_assembly.RAST.CDS.143 and bin26.fa_assembly.RAST.CDS.2326
   Rhea 18150, 18152; KEGG R05168; MetaNetX MNXR109369

20. a-galactosidase (stachyose), EC 3.2.1.22
   H2O + Stachyose → Galactose + Melitose  (cytosol)
   Genes: bin26.fa_assembly.RAST.CDS.1019_mRNA and bin26.fa_assembly.RAST.CDS.2120 and bin26.fa_assembly.RAST.CDS.1565 and bin26.fa_assembly.RAST.CDS.980 and bin26.fa_assembly.RAST.CDS.1235 and bin26.fa_assembly.RAST.CDS.1024_mRNA and bin26.fa_assembly.RAST.CDS.620 and bin26.fa_assembly.RAST.CDS.1565_mRNA and bin26.fa_assembly.RAST.CDS.1235_mRNA and bin26.fa_assembly.RAST.CDS.980_mRNA and bin26.fa_assembly.RAST.CDS.620_mRNA and bin26.fa_assembly.RAST.CDS.1019 and bin26.fa_assembly.RAST.CDS.1024 and bin26.fa_assembly.RAST.CDS.2120_mRNA
   KEGG R03634, R06152; MetaNetX MNXR100010

21. Raffinose galactohydrolase, EC 3.2.1.22
   H2O + Melitose → Sucrose + Galactose  (cytosol)
   Genes: bin26.fa_assembly.RAST.CDS.1019_mRNA and bin26.fa_assembly.RAST.CDS.2120 and bin26.fa_assembly.RAST.CDS.1565 and bin26.fa_assembly.RAST.CDS.980 and bin26.fa_assembly.RAST.CDS.1235 and bin26.fa_assembly.RAST.CDS.1024_mRNA and bin26.fa_assembly.RAST.CDS.620 and bin26.fa_assembly.RAST.CDS.1565_mRNA and bin26.fa_assembly.RAST.CDS.1235_mRNA and bin26.fa_assembly.RAST.CDS.980_mRNA and bin26.fa_assembly.RAST.CDS.620_mRNA and bin26.fa_assembly.RAST.CDS.1019 and bin26.fa_assembly.RAST.CDS.1024 and bin26.fa_assembly.RAST.CDS.2120_mRNA
   KEGG R01103, R06070; MetaNetX MNXR103419

22. rxn03838, EC 3.2.1.22
   H2O + Manninotriose → Galactose + Melibiose  (cytosol)
   Genes: bin26.fa_assembly.RAST.CDS.1019_mRNA and bin26.fa_assembly.RAST.CDS.2120 and bin26.fa_assembly.RAST.CDS.1565 and bin26.fa_assembly.RAST.CDS.980 and bin26.fa_assembly.RAST.CDS.1235 and bin26.fa_assembly.RAST.CDS.1024_mRNA and bin26.fa_assembly.RAST.CDS.620 and bin26.fa_assembly.RAST.CDS.1565_mRNA and bin26.fa_assembly.RAST.CDS.1235_mRNA and bin26.fa_assembly.RAST.CDS.980_mRNA and bin26.fa_assembly.RAST.CDS.620_mRNA and bin26.fa_assembly.RAST.CDS.1019 and bin26.fa_assembly.RAST.CDS.1024 and bin26.fa_assembly.RAST.CDS.2120_mRNA
   KEGG R06096, R05549; MetaNetX MNXR101747

Genes: bin26.fa_assembly.RAST.CDS.2468_mRNA, bin26.fa_assembly.RAST.CDS.1446, bin26.fa_assembly.RAST.CDS.1511, bin26.fa_assembly.RAST.CDS.1511_mRNA, bin26.fa_assembly.RAST.CDS.1446_mRNA, bin26.fa_assembly.RAST.CDS.2468, bin26.fa_assembly.RAST.CDS.1019_mRNA, bin26.fa_assembly.RAST.CDS.2120, bin26.fa_assembly.RAST.CDS.1565, bin26.fa_assembly.RAST.CDS.980, bin26.fa_assembly.RAST.CDS.1235, bin26.fa_assembly.RAST.CDS.1024_mRNA, bin26.fa_assembly.RAST.CDS.620, bin26.fa_assembly.RAST.CDS.1565_mRNA, bin26.fa_assembly.RAST.CDS.1235_mRNA, bin26.fa_assembly.RAST.CDS.980_mRNA, bin26.fa_assembly.RAST.CDS.620_mRNA, bin26.fa_assembly.RAST.CDS.1019, bin26.fa_assembly.RAST.CDS.1024, bin26.fa_assembly.RAST.CDS.2120_mRNA, bin26.fa_assembly.RAST.CDS.2474_mRNA, bin26.fa_assembly.RAST.CDS.2474, bin26.fa_assembly.RAST.CDS.2164, bin26.fa_assembly.RAST.CDS.2164_mRNA, bin26.fa_assembly.RAST.CDS.1917, bin26.fa_assembly.RAST.CDS.2163, bin26.fa_assembly.RAST.CDS.2163_mRNA, bin26.fa_assembly.RAST.CDS.1917_mRNA, bin26.fa_assembly.RAST.CDS.2993, bin26.fa_assembly.RAST.CDS.2993_mRNA, bin26.fa_assembly.RAST.CDS.2133_mRNA, bin26.fa_assembly.RAST.CDS.2133, bin26.fa_assembly.RAST.CDS.1337, bin26.fa_assembly.RAST.CDS.2326_mRNA, bin26.fa_assembly.RAST.CDS.143_mRNA, bin26.fa_assembly.RAST.CDS.1337_mRNA, bin26.fa_assembly.RAST.CDS.1867, bin26.fa_assembly.RAST.CDS.1867_mRNA, bin26.fa_assembly.RAST.CDS.1690_mRNA, bin26.fa_assembly.RAST.CDS.1690, bin26.fa_assembly.RAST.CDS.143, bin26.fa_assembly.RAST.CDS.2326, bin26.fa_assembly.RAST.CDS.2814_mRNA, bin26.fa_assembly.RAST.CDS.1005, bin26.fa_assembly.RAST.CDS.1005_mRNA, bin26.fa_assembly.RAST.CDS.2814, bin26.fa_assembly.RAST.CDS.1847, bin26.fa_assembly.RAST.CDS.1847_mRNA, bin26.fa_assembly.RAST.CDS.2850_mRNA, bin26.fa_assembly.RAST.CDS.2850, bin26.fa_assembly.RAST.CDS.1274_mRNA, bin26.fa_assembly.RAST.CDS.824_mRNA, bin26.fa_assembly.RAST.CDS.819, bin26.fa_assembly.RAST.CDS.1858_mRNA, bin26.fa_assembly.RAST.CDS.1858, bin26.fa_assembly.RAST.CDS.840, bin26.fa_assembly.RAST.CDS.840_mRNA, bin26.fa_assembly.RAST.CDS.484, bin26.fa_assembly.RAST.CDS.489_mRNA, bin26.fa_assembly.RAST.CDS.819_mRNA, bin26.fa_assembly.RAST.CDS.2192_mRNA, bin26.fa_assembly.RAST.CDS.1516, bin26.fa_assembly.RAST.CDS.491, bin26.fa_assembly.RAST.CDS.491_mRNA, bin26.fa_assembly.RAST.CDS.1274, bin26.fa_assembly.RAST.CDS.824, bin26.fa_assembly.RAST.CDS.1516_mRNA, bin26.fa_assembly.RAST.CDS.435, bin26.fa_assembly.RAST.CDS.489, bin26.fa_assembly.RAST.CDS.2192, bin26.fa_assembly.RAST.CDS.619, bin26.fa_assembly.RAST.CDS.2523, bin26.fa_assembly.RAST.CDS.2523_mRNA, bin26.fa_assembly.RAST.CDS.435_mRNA, bin26.fa_assembly.RAST.CDS.2294, bin26.fa_assembly.RAST.CDS.619_mRNA, bin26.fa_assembly.RAST.CDS.1555, bin26.fa_assembly.RAST.CDS.484_mRNA, bin26.fa_assembly.RAST.CDS.1555_mRNA